Carnitine shuttle (peroxisomal) in Homo sapiens
Subsystem of blankName (saracardoso/Metabolic_Models), a genome-scale metabolic model of Homo sapiens. It holds 8 reactions and 7 genes.

reaction | equation | compartment | EC | gene rule | PMID
MAR03027 | L-carnitine [cytosol] + malonyl-carnitin [peroxisome] <-> L-carnitine [peroxisome] + malonyl-carnitin [cytosol] | several | - | - | 14598172, 18406340, 6361812, 8132483, 1735445, 1988962, 2351134, 2355017, 7892212
MAR03028 | CoA + malonyl-carnitin <-> L-carnitine + malonyl-CoA | peroxisome | 2.3.1.21 | CPT1A or CPT1C or CPT1B | 1735445, 1988962, 2355017, 6361812, 7892212
MAR03029 | L-carnitine [cytosol] + O-acetylcarnitine [peroxisome] <-> L-carnitine [peroxisome] + O-acetylcarnitine [cytosol] | several | - | CRAT | 14598172, 1735445, 18406340, 1988962, 2351134, 2355017, 6361812, 7892212, 8132483
MAR03030 | CoA + O-acetylcarnitine <-> acetyl-CoA + L-carnitine | peroxisome | 2.3.1.7 | CRAT | 2351134, 12562770, 14598172, 2351134, 6361812, 8132483
MAR03037 | CoA + O-propanoylcarnitine <-> L-carnitine + propanoyl-CoA | peroxisome | 2.3.1.137 | CRAT | 2351134, 12562770
MAR03033 | L-carnitine [cytosol] + L-octanoylcarnitine [peroxisome] -> L-carnitine [peroxisome] + L-octanoylcarnitine [cytosol] | several | - | SLC25A20 or SLC25A29 | 14598172, 18406340, 6361812, 8132483, 1735445, 1988962, 2351134, 2355017, 7892212 Closed in the default model.
MAR03034 | CoA + L-octanoylcarnitine -> L-carnitine + octanoyl-CoA | peroxisome | 2.3.1.137 | CROT | 1735445, 1988962, 2355017, 6361812, 7892212 Closed in the default model.
MAR03035 | L-carnitine [cytosol] + O-propanoylcarnitine [peroxisome] -> L-carnitine [peroxisome] + O-propanoylcarnitine [cytosol] | several | - | SLC25A20 or SLC25A29 | - Closed in the default model.